Purine synthesis in Escherichia coli P0305260 11
Subsystem of AGORA2 Escherichia coli P0305260 11, a genome-scale metabolic model of Escherichia coli P0305260 11, version 2.01. It holds 13 reactions and 13 genes.

- N6-(1,2-Dicarboxyethyl)-AMP ⇌ AMP + Fumarate in the cytosol. adenylsuccinate lyase (EC 4.3.2.2), encoded by ECP030526011_RS06275. Rhea 16856; KEGG R01083; MetaNetX MNXR95493.
- (S)-2-[5-Amino-1-(5-phospho-D-ribosyl)imidazole-4-carboxamido]succinate ⇌ 5-Amino-1-(5-Phospho-D-ribosyl)imidazole-4-carboxamide + Fumarate in the cytosol. adenylosuccinate lyase (EC 4.3.2.2), encoded by ECP030526011_RS06275. MetaNetX MNXR95494.
- 10-Formyltetrahydrofolate + 5-Amino-1-(5-Phospho-D-ribosyl)imidazole-4-carboxamide ⇌ 5-Formamido-1-(5-phospho-D-ribosyl)imidazole-4-carboxamide + 5,6,7,8-Tetrahydrofolate in the cytosol. Phosphoribosylaminoimidazolecarboxamide Formyltransferase (EC 2.1.2.3), encoded by 1116085.3.4286_12.peg. Rhea 22195; KEGG R04560; MetaNetX MNXR95639.
- H2O + IMP ⇌ 5-Formamido-1-(5-phospho-D-ribosyl)imidazole-4-carboxamide in the cytosol. IMP Cyclohydrolase (EC 2.1.2.3, 3.5.4.10), encoded by 1116085.3.4286_12.peg. Rhea 18448; KEGG R01127; MetaNetX MNXR100783.
- L-glutamine + H2O + 5-Phospho-alpha-D-ribose 1-diphosphate → L-glutamate + Diphosphate + 5-Phospho-beta-D-ribosylamine in the cytosol. Glutamine Phosphoribosyldiphosphate Amidotransferase (EC 2.4.2.14), encoded by 1116085.3.2484.peg. Rhea 14908; KEGG R01072; MetaNetX MNXR100287.
- ATP + Glycine + 5-Phospho-beta-D-ribosylamine → ADP + N1-(5-Phospho-D-ribosyl)glycinamide + H+ + phosphate in the cytosol. phosphoribosylglycinamide synthetase (EC 6.3.4.13), encoded by 1116085.3.4285.peg. MetaNetX MNXR69784.
- 10-Formyltetrahydrofolate + N1-(5-Phospho-D-ribosyl)glycinamide → N2-Formyl-N1-(5-phospho-D-ribosyl)glycinamide + H+ + 5,6,7,8-Tetrahydrofolate in the cytosol. phosphoribosylglycinamide formyltransferase, irreversible (EC 2.1.2.2), encoded by 1116085.3.1959_4.peg or 1116085.3.2671_3.peg. MetaNetX MNXR2551.
- ATP + N2-Formyl-N1-(5-phospho-D-ribosyl)glycinamide + L-glutamine + H2O → ADP + 2-(Formamido)-N1-(5-phospho-D-ribosyl)acetamidine + L-glutamate + H+ + phosphate in the cytosol. Phosphoribosylformylglycinamidine Synthase (EC 6.3.5.3), encoded by 1116085.3.2739_5_6.peg or 1116085.3.2739_5_6.peg. MetaNetX MNXR103165.
- ATP + 2-(Formamido)-N1-(5-phospho-D-ribosyl)acetamidine → ADP + 5-amino-1-(5-phospho-D-ribosyl)imidazole + 2 H+ + phosphate in the cytosol. phosphoribosylaminoimidazole synthase (EC 6.3.3.1), encoded by 1116085.3.2670_8.peg. MetaNetX MNXR103157.
- 5-amino-1-(5-phospho-D-ribosyl)imidazole + ATP + Bicarbonate → 5-amino-1-(5-phospho-D-ribosyl)imidazole-4-carboxylate + ADP + H+ + phosphate in the cytosol. Phosphoribosylaminoimidazole carboxylase (EC 4.1.1.21), encoded by 1116085.3.616_9.peg or 1116085.3.617_22.peg. MetaNetX MNXR79878.
- 5-amino-1-(5-phospho-D-ribosyl)imidazole-4-carboxylate + L-aspartate + ATP → (S)-2-[5-Amino-1-(5-phospho-D-ribosyl)imidazole-4-carboxamido]succinate + ADP + H+ + phosphate in the cytosol. phosphoribosylaminoimidazolesuccinocarboxamide synthase (EC 6.3.2.6), encoded by 1116085.3.2643_10.peg. MetaNetX MNXR103158.
- ATP + Formate + N1-(5-Phospho-D-ribosyl)glycinamide → ADP + N2-Formyl-N1-(5-phospho-D-ribosyl)glycinamide + H+ + phosphate in the cytosol. GAR transformylase-T (EC 2.1.2.-), encoded by ECP030526011_RS10045. MetaNetX MNXR2552.
- ATP + Inosine → ADP + H+ + IMP in the cytosol. Insosine Kinase (EC 2.7.1.73), encoded by ECP030526011_RS02910. Rhea 21143; KEGG R01131; MetaNetX MNXR100845.